A KEGG organism pathway
Organism: Paracoccus marcusii (Prokaryotes > Bacteria > Alphaproteobacteria > Paracoccus) (part 1 of 3)
Derived from the reference map by orthology, which does not show that the pathway is active here.

Reaction sequence 1
(1) Pyruvate <=> (S)-2-Acetolactate. (S)-2-Acetolactate + CO2 <=> 2 Pyruvate (R00226, EC 2.2.1.6). Catalysed by acetolactate synthase I/II/III large subunit: ilvI (CP157_00904), ilvG (CP157_02842); acetolactate synthase I/III small subunit: ilvH (CP157_00903).
(2) (S)-2-Acetolactate <=> 3-Hydroxy-3-methyl-2-oxobutanoic acid (R05071, EC 1.1.1.86). Catalysed by ketol-acid reductoisomerase: ilvC (CP157_02605).
(3) 3-Hydroxy-3-methyl-2-oxobutanoic acid <=> (R)-2,3-Dihydroxy-3-methylbutanoate. (R)-2,3-Dihydroxy-3-methylbutanoate + NADP+ <=> 3-Hydroxy-3-methyl-2-oxobutanoic acid + NADPH + H+ (R04440, EC 1.1.1.86). Catalysed by ketol-acid reductoisomerase: ilvC.
  Alternative to steps 2-3: (S)-2-Acetolactate => (R)-2,3-Dihydroxy-3-methylbutanoate. (R)-2,3-Dihydroxy-3-methylbutanoate + NADP+ <=> (S)-2-Acetolactate + NADPH + H+ (R04439, EC 1.1.1.86). Catalysed by ketol-acid reductoisomerase: ilvC.
(4) (R)-2,3-Dihydroxy-3-methylbutanoate <=> 3-Methyl-2-oxobutanoic acid. (R)-2,3-Dihydroxy-3-methylbutanoate <=> 3-Methyl-2-oxobutanoic acid + H2O (R04441, EC 4.2.1.9). Catalysed by dihydroxy-acid dehydratase: ilvD (CP157_02609).
(5) 3-Methyl-2-oxobutanoic acid <=> L-Valine. L-Valine + 2-Oxoglutarate <=> 3-Methyl-2-oxobutanoic acid + L-Glutamate (R01214, EC 2.6.1.42). Catalysed by branched-chain amino acid aminotransferase: ilvE_1 (CP157_00352).
(6) New starting compound: 2-Oxobutanoate <=> (S)-2-Aceto-2-hydroxybutanoate. Pyruvate + 2-Oxobutanoate <=> (S)-2-Aceto-2-hydroxybutanoate + CO2 (R08648, EC 2.2.1.6). Catalysed by acetolactate synthase I/II/III large subunit: ilvI, ilvG; acetolactate synthase I/III small subunit: ilvH.
(7) (S)-2-Aceto-2-hydroxybutanoate <=> (R)-3-Hydroxy-3-methyl-2-oxopentanoate (R05069, EC 1.1.1.86). Catalysed by ketol-acid reductoisomerase: ilvC.
(8) (R)-3-Hydroxy-3-methyl-2-oxopentanoate <=> (R)-2,3-Dihydroxy-3-methylpentanoate. (R)-2,3-Dihydroxy-3-methylpentanoate + NADP+ <=> (R)-3-Hydroxy-3-methyl-2-oxopentanoate + NADPH + H+ (R05068, EC 1.1.1.86). Catalysed by ketol-acid reductoisomerase: ilvC.
(9) (R)-2,3-Dihydroxy-3-methylpentanoate <=> (S)-3-Methyl-2-oxopentanoic acid. (R)-2,3-Dihydroxy-3-methylpentanoate <=> (S)-3-Methyl-2-oxopentanoic acid + H2O (R05070, EC 4.2.1.9). Catalysed by dihydroxy-acid dehydratase: ilvD.
(10) (S)-3-Methyl-2-oxopentanoic acid <=> L-Isoleucine. L-Isoleucine + 2-Oxoglutarate <=> (S)-3-Methyl-2-oxopentanoic acid + L-Glutamate (R02199, EC 2.6.1.42). Catalysed by branched-chain amino acid aminotransferase: ilvE_1.

Reaction sequence 2
(1) D-Glyceraldehyde 3-phosphate + Pyruvate <=> 1-Deoxy-D-xylulose 5-phosphate. Pyruvate + D-Glyceraldehyde 3-phosphate <=> 1-Deoxy-D-xylulose 5-phosphate + CO2 (R05636, EC 2.2.1.7). Catalysed by 1-deoxy-D-xylulose-5-phosphate synthase: dxs_1 (CP157_02962).
(2) 1-Deoxy-D-xylulose 5-phosphate <=> 2-C-Methyl-D-erythritol 4-phosphate. 2-C-Methyl-D-erythritol 4-phosphate + NADP+ <=> 1-Deoxy-D-xylulose 5-phosphate + NADPH + H+ (R05688, EC 1.1.1.267). Catalysed by 1-deoxy-D-xylulose-5-phosphate reductoisomerase: dxr (CP157_01914).
(3) 2-C-Methyl-D-erythritol 4-phosphate <=> 4-(Cytidine 5'-diphospho)-2-C-methyl-D-erythritol. 2-C-Methyl-D-erythritol 4-phosphate + CTP <=> 4-(Cytidine 5'-diphospho)-2-C-methyl-D-erythritol + Diphosphate (R05633, EC 2.7.7.60). Catalysed by 2-C-methyl-D-erythritol 4-phosphate cytidylyltransferase / 2-C-methyl-D-erythritol 2,4-cyclodiphosphate synthase: ispDF (CP157_01552).
(4) 4-(Cytidine 5'-diphospho)-2-C-methyl-D-erythritol <=> 2-Phospho-4-(cytidine 5'-diphospho)-2-C-methyl-D-erythritol. 4-(Cytidine 5'-diphospho)-2-C-methyl-D-erythritol + ATP <=> 2-Phospho-4-(cytidine 5'-diphospho)-2-C-methyl-D-erythritol + ADP (R05634, EC 2.7.1.148). Catalysed by 4-diphosphocytidyl-2-C-methyl-D-erythritol kinase: ispE (CP157_02772).
(5) 2-Phospho-4-(cytidine 5'-diphospho)-2-C-methyl-D-erythritol <=> 2-C-Methyl-D-erythritol 2,4-cyclodiphosphate. 2-Phospho-4-(cytidine 5'-diphospho)-2-C-methyl-D-erythritol <=> 2-C-Methyl-D-erythritol 2,4-cyclodiphosphate + CMP (R05637, EC 4.6.1.12). Catalysed by 2-C-methyl-D-erythritol 4-phosphate cytidylyltransferase / 2-C-methyl-D-erythritol 2,4-cyclodiphosphate synthase: ispDF.
(6) 2-C-Methyl-D-erythritol 2,4-cyclodiphosphate <=> 1-Hydroxy-2-methyl-2-butenyl 4-diphosphate. 2-C-Methyl-D-erythritol 2,4-cyclodiphosphate + 2 Reduced ferredoxin <=> 1-Hydroxy-2-methyl-2-butenyl 4-diphosphate + H2O + 2 Oxidized ferredoxin (R08689, EC 1.17.7.1). Catalysed by (E)-4-hydroxy-3-methylbut-2-enyl-diphosphate synthase: ispG (CP157_01771). Alternatively: 1-Hydroxy-2-methyl-2-butenyl 4-diphosphate + H2O + Oxidized flavodoxin <=> 2-C-Methyl-D-erythritol 2,4-cyclodiphosphate + Reduced flavodoxin (R10859, EC 1.17.7.3). Catalysed by (E)-4-hydroxy-3-methylbut-2-enyl-diphosphate synthase: ispG.
(7) 1-Hydroxy-2-methyl-2-butenyl 4-diphosphate <=> Isopentenyl diphosphate. 1-Hydroxy-2-methyl-2-butenyl 4-diphosphate + 2 Reduced ferredoxin + 2 H+ <=> Isopentenyl diphosphate + 2 Oxidized ferredoxin + H2O (R05884, EC 1.17.7.4). Catalysed by 4-hydroxy-3-methylbut-2-en-1-yl diphosphate reductase: ispH (CP157_00506).
(8) Isopentenyl diphosphate <=> Dimethylallyl diphosphate (R01123, EC 5.3.3.2). Catalysed by isopentenyl-diphosphate Delta-isomerase: fni (CP157_02152).

Reaction sequence 3
(1) Phosphoenolpyruvate + D-Erythrose 4-phosphate <=> 2-Dehydro-3-deoxy-D-arabino-heptonate 7-phosphate. Phosphoenolpyruvate + D-Erythrose 4-phosphate + H2O <=> 2-Dehydro-3-deoxy-D-arabino-heptonate 7-phosphate + Orthophosphate (R01826, EC 2.5.1.54). Catalysed by 3-deoxy-7-phosphoheptulonate synthase: aroH (CP157_01963).
(2) 2-Dehydro-3-deoxy-D-arabino-heptonate 7-phosphate <=> 3-Dehydroquinate. 2-Dehydro-3-deoxy-D-arabino-heptonate 7-phosphate <=> 3-Dehydroquinate + Orthophosphate (R03083, EC 4.2.3.4). Catalysed by 3-dehydroquinate synthase: aroB (CP157_01955).
(3) 3-Dehydroquinate <=> 3-Dehydroshikimate. 3-Dehydroquinate <=> 3-Dehydroshikimate + H2O (R03084, EC 4.2.1.10). Catalysed by 3-dehydroquinate dehydratase II: aroQ (CP157_02995).
(4) 3-Dehydroshikimate <=> Shikimate. Shikimate + NADP+ <=> 3-Dehydroshikimate + NADPH + H+ (R02413, EC 1.1.1.25). Catalysed by shikimate dehydrogenase: aroE_1 (CP157_00064).
(5) Shikimate <=> Shikimate 3-phosphate. ATP + Shikimate <=> ADP + Shikimate 3-phosphate (R02412, EC 2.7.1.71). Catalysed by shikimate kinase: aroK (CP157_01956).
(6) Shikimate 3-phosphate <=> 5-O-(1-Carboxyvinyl)-3-phosphoshikimate. Phosphoenolpyruvate + Shikimate 3-phosphate <=> Orthophosphate + 5-O-(1-Carboxyvinyl)-3-phosphoshikimate (R03460, EC 2.5.1.19). Catalysed by 3-phosphoshikimate 1-carboxyvinyltransferase: aroA (CP157_01767).
(7) 5-O-(1-Carboxyvinyl)-3-phosphoshikimate <=> Chorismate. 5-O-(1-Carboxyvinyl)-3-phosphoshikimate <=> Chorismate + Orthophosphate (R01714, EC 4.2.3.5). Catalysed by chorismate synthase: aroC (CP157_00156).

Reaction sequence 4
(1) Chorismate <=> Anthranilate. Chorismate + Ammonia <=> Anthranilate + Pyruvate + H2O (R00985, EC 4.1.3.27). Catalysed by anthranilate synthase component I: trpE (CP157_01746); anthranilate synthase component II: trpG (CP157_01750). Alternatively: Chorismate + L-Glutamine <=> Anthranilate + Pyruvate + L-Glutamate (R00986, EC 4.1.3.27). Catalysed by anthranilate synthase component I: trpE; anthranilate synthase component II: trpG.
(2) Anthranilate <=> N-(5-Phospho-D-ribosyl)anthranilate. N-(5-Phospho-D-ribosyl)anthranilate + Diphosphate <=> Anthranilate + 5-Phospho-alpha-D-ribose 1-diphosphate (R01073, EC 2.4.2.18). Catalysed by anthranilate phosphoribosyltransferase: trpD (CP157_01751).
(3) N-(5-Phospho-D-ribosyl)anthranilate <=> 1-(2-Carboxyphenylamino)-1-deoxy-D-ribulose 5-phosphate (R03509, EC 5.3.1.24). Catalysed by phosphoribosylanthranilate isomerase: trpF (CP157_01836).
(4) 1-(2-Carboxyphenylamino)-1-deoxy-D-ribulose 5-phosphate <=> Indoleglycerol phosphate. 1-(2-Carboxyphenylamino)-1-deoxy-D-ribulose 5-phosphate <=> Indoleglycerol phosphate + CO2 + H2O (R03508, EC 4.1.1.48). Catalysed by indole-3-glycerol phosphate synthase: trpC (CP157_01753).
(5) Indoleglycerol phosphate <=> L-Tryptophan. L-Serine + Indoleglycerol phosphate <=> L-Tryptophan + D-Glyceraldehyde 3-phosphate + H2O (R02722, EC 4.2.1.20). Catalysed by tryptophan synthase alpha chain: trpA (CP157_01795); tryptophan synthase beta chain: trpB (CP157_01415).

Reaction sequence 5
(1) D-Glucose 1-phosphate <=> ADP-glucose. ATP + D-Glucose 1-phosphate <=> Diphosphate + ADP-glucose (R00948, EC 2.7.7.27). Catalysed by glucose-1-phosphate adenylyltransferase: glgC_1 (CP157_02982), glgC_2 (CP157_03358).
(2) ADP-glucose <=> Amylose. ADP-glucose + Amylose <=> ADP + Amylose (R02421, EC 2.4.1.21). Catalysed by starch synthase: glgA1 (CP157_02981).
(3) Amylose <=> Starch (R02110, EC 2.4.1.18). Catalysed by 1,4-alpha-glucan branching enzyme: glgB_1 (CP157_02983), glgB_2 (CP157_03143).
(4) Starch <=> Maltodextrin. Starch + n H2O <=> (n+1) Maltodextrin (R11261, EC 3.2.1.68). Catalysed by isoamylase: glgX_1 (CP157_02980), glgX_2 (CP157_03359).
(5) Maltodextrin <=> 1-alpha-D-[(1->4)-alpha-D-Glucosyl](n-1)-alpha-D-glucopyranoside (R01824, EC 5.4.99.15). Catalysed by (1->4)-alpha-D-glucan 1-alpha-D-glucosylmutase: treY (CP157_03357).
(6) 1-alpha-D-[(1->4)-alpha-D-Glucosyl](n-1)-alpha-D-glucopyranoside <=> alpha,alpha-Trehalose. 1-alpha-D-[(1->4)-alpha-D-Glucosyl](n-1)-alpha-D-glucopyranoside + H2O <=> alpha,alpha-Trehalose + Maltodextrin (R11256, EC 3.2.1.141). Catalysed by maltooligosyltrehalose trehalohydrolase: treZ (CP157_03356).

Reaction sequence 6
(1) 3-Methyl-2-oxobutanoic acid + Acetyl-CoA <=> alpha-Isopropylmalate. alpha-Isopropylmalate + CoA <=> Acetyl-CoA + 3-Methyl-2-oxobutanoic acid + H2O (R01213, EC 2.3.3.13). Catalysed by 2-isopropylmalate synthase: leuA (CP157_02513).
(2) alpha-Isopropylmalate <=> (2R,3S)-3-Isopropylmalate. alpha-Isopropylmalate <=> 2-Isopropylmaleate + H2O (R03968, EC 4.2.1.33). Catalysed by 3-isopropylmalate/(R)-2-methylmalate dehydratase large subunit: leuC (CP157_02942); 3-isopropylmalate/(R)-2-methylmalate dehydratase small subunit: leuD1 (CP157_02943). Then: (2R,3S)-3-Isopropylmalate <=> 2-Isopropylmaleate + H2O (R04001, EC 4.2.1.33). Catalysed by 3-isopropylmalate/(R)-2-methylmalate dehydratase large subunit: leuC; 3-isopropylmalate/(R)-2-methylmalate dehydratase small subunit: leuD1.
(3) (2R,3S)-3-Isopropylmalate => 4-Methyl-2-oxopentanoate. (2R,3S)-3-Isopropylmalate + NAD+ <=> (2S)-2-Isopropyl-3-oxosuccinate + NADH + H+ (R04426, EC 1.1.1.85). Catalysed by 3-isopropylmalate dehydrogenase: leuB (CP157_00131), hicd (CP157_03187). Then: 4-Methyl-2-oxopentanoate + CO2 <=> (2S)-2-Isopropyl-3-oxosuccinate (R01652). Non-enzymatic.

Reaction sequence 7
(1) D-Glucose 1-phosphate <=> dTDP-glucose. dTTP + D-Glucose 1-phosphate <=> Diphosphate + dTDP-glucose (R02328, EC 2.7.7.24). Catalysed by glucose-1-phosphate thymidylyltransferase: rmlA (CP157_00028), rfbA (CP157_03562).
(2) dTDP-glucose <=> dTDP-4-oxo-6-deoxy-D-glucose. dTDP-glucose <=> dTDP-4-oxo-6-deoxy-D-glucose + H2O (R06513, EC 4.2.1.46). Catalysed by dTDP-glucose 4,6-dehydratase: rffG (CP157_00030).
(3) dTDP-4-oxo-6-deoxy-D-glucose <=> dTDP-4-dehydro-beta-L-rhamnose (R06514, EC 5.1.3.13). Catalysed by dTDP-4-dehydrorhamnose 3,5-epimerase: rfbC (CP157_00031).
(4) dTDP-4-dehydro-beta-L-rhamnose <=> dTDP-L-rhamnose. dTDP-L-rhamnose + NADP+ <=> dTDP-4-dehydro-beta-L-rhamnose + NADPH + H+ (R02777, EC 1.1.1.133). Catalysed by dTDP-4-dehydrorhamnose reductase: rfbD_2 (CP157_00029).

Reaction sequence 8
(1) L-Serine <=> O-Acetyl-L-serine. L-Serine + Acetyl-CoA <=> O-Acetyl-L-serine + CoA (R00586, EC 2.3.1.30). Catalysed by serine O-acetyltransferase: cysE (CP157_01816).
(2) O-Acetyl-L-serine + Hydrogen sulfide <=> L-Cysteine. O-Acetyl-L-serine + Hydrogen sulfide <=> L-Cysteine + Acetate (R00897, EC 2.5.1.47). Catalysed by cysteine synthase: cysK (CP157_01634).

Reaction sequence 9 (genes listed for only part of it)
(1) D-Ribulose 1,5-bisphosphate <=> 2-Phosphoglycolate + 3-Phospho-D-glycerate. D-Ribulose 1,5-bisphosphate + Oxygen <=> 3-Phospho-D-glycerate + 2-Phosphoglycolate (R03140, EC 4.1.1.39). Catalysed by ribulose-bisphosphate carboxylase large chain: cbbL (CP157_03069); ribulose-bisphosphate carboxylase small chain: cbxSC (CP157_03070).
(2) 2-Phosphoglycolate <=> Glycolate. 2-Phosphoglycolate + H2O <=> Glycolate + Orthophosphate (R01334, EC 3.1.3.18). Catalysed by phosphoglycolate phosphatase: gph_1 (CP157_00982), cbbZC (CP157_01691), ppaX (CP157_02438).
(3) Glycolate + Oxygen <=> Glyoxylate + Hydrogen peroxide (R00475, EC 1.1.3.15). Catalysed by glycolate dehydrogenase FAD-linked subunit: CP157_00785; glycolate dehydrogenase iron-sulfur subunit: lutA (CP157_00787).
(4) Hydrogen peroxide <=> Oxygen. 2 Hydrogen peroxide <=> Oxygen + 2 H2O (R00009, EC 1.11.1.6). Catalysed by catalase: katE (CP157_02501).
(5) From the product of step 3: Glyoxylate + L-Glutamate <=> 2-Oxoglutarate + Glycine. Glycine + 2-Oxoglutarate <=> Glyoxylate + L-Glutamate (R00372, EC 2.6.1.44). Catalysed by alanine-glyoxylate transaminase / serine-glyoxylate transaminase / serine-pyruvate transaminase: sgaA_1 (CP157_02675).
  Alternative to step 5: Glyoxylate => Glycine. L-Alanine + Glyoxylate <=> Pyruvate + Glycine (R00369, EC 2.6.1.44). Catalysed by alanine-glyoxylate transaminase / serine-glyoxylate transaminase / serine-pyruvate transaminase: sgaA_1.
(6) Glycine <=> L-Serine. 5,10-Methylenetetrahydrofolate + Glycine + H2O <=> Tetrahydrofolate + L-Serine (R00945, EC 2.1.2.1). Catalysed by glycine hydroxymethyltransferase: glyA2 (CP157_01594).
(7) L-Serine + Glyoxylate <=> Hydroxypyruvate + Glycine (R00588, EC 2.6.1.45). Catalysed by alanine-glyoxylate transaminase / serine-glyoxylate transaminase / serine-pyruvate transaminase: sgaA_1.
(8) Hydroxypyruvate <=> D-Glycerate. D-Glycerate + NAD+ <=> Hydroxypyruvate + NADH + H+ (R01388, EC 1.1.1.81). Catalysed by glyoxylate/hydroxypyruvate reductase: ghrA (CP157_02507). Alternatively: D-Glycerate + NADP+ <=> Hydroxypyruvate + NADPH + H+ (R01392, EC 1.1.1.79, 1.1.1.81). Catalysed by glyoxylate/hydroxypyruvate reductase: ghrA.
(9) D-Glycerate <=> 3-Phospho-D-glycerate. Reaction R01514. No gene is listed for this step.
(10) From the product of step 7: Glycine <=> Ammonia. Glycine + Tetrahydrofolate + NAD+ <=> 5,10-Methylenetetrahydrofolate + Ammonia + CO2 + NADH + H+ (R01221, EC 1.4.1.27). Catalysed by glycine cleavage system P protein (glycine dehydrogenase): gcvP (CP157_03079); dihydrolipoyl dehydrogenase: lpd (CP157_00988), lpd3 (CP157_01950), pdhD (CP157_03407); glycine cleavage system T protein (aminomethyltransferase): gcvT (CP157_03077); glycine cleavage system H protein: gcvH (CP157_03078).

Reaction sequence 10 (genes listed for only part of it)
(1) 5-Phospho-alpha-D-ribose 1-diphosphate <=> 1-(5-Phospho-D-ribosyl)-ATP. 1-(5-Phospho-D-ribosyl)-ATP + Diphosphate <=> ATP + 5-Phospho-alpha-D-ribose 1-diphosphate (R01071, EC 2.4.2.17). Catalysed by ATP phosphoribosyltransferase: hisG (CP157_01778); ATP phosphoribosyltransferase regulatory subunit: hisZ (CP157_01777).
(2) 1-(5-Phospho-D-ribosyl)-ATP <=> Phosphoribosyl-AMP. 1-(5-Phospho-D-ribosyl)-ATP + H2O <=> Phosphoribosyl-AMP + Diphosphate (R04035, EC 3.6.1.31). Catalysed by phosphoribosyl-ATP pyrophosphohydrolase: hisE (CP157_01428).
(3) Phosphoribosyl-AMP <=> 5-(5-Phospho-D-ribosylaminoformimino)-1-(5-phosphoribosyl)-imidazole-4-carboxamide. Phosphoribosyl-AMP + H2O <=> 5-(5-Phospho-D-ribosylaminoformimino)-1-(5-phosphoribosyl)-imidazole-4-carboxamide (R04037, EC 3.5.4.19). Catalysed by phosphoribosyl-AMP cyclohydrolase: hisI (CP157_02277).
(4) 5-(5-Phospho-D-ribosylaminoformimino)-1-(5-phosphoribosyl)-imidazole-4-carboxamide <=> N-(5'-Phospho-D-1'-ribulosylformimino)-5-amino-1-(5''-phospho-D-ribosyl)-4-imidazolecarboxamide (R04640, EC 5.3.1.16). Catalysed by phosphoribosylformimino-5-aminoimidazole carboxamide ribotide isomerase: hisA (CP157_01430).
(5) N-(5'-Phospho-D-1'-ribulosylformimino)-5-amino-1-(5''-phospho-D-ribosyl)-4-imidazolecarboxamide <=> D-erythro-1-(Imidazol-4-yl)glycerol 3-phosphate. N-(5'-Phospho-D-1'-ribulosylformimino)-5-amino-1-(5''-phospho-D-ribosyl)-4-imidazolecarboxamide + L-Glutamine <=> D-erythro-1-(Imidazol-4-yl)glycerol 3-phosphate + 1-(5'-Phosphoribosyl)-5-amino-4-imidazolecarboxamide + L-Glutamate (R04558, EC 4.3.2.10). Catalysed by imidazole glycerol-phosphate synthase subunit HisF: hisF (CP157_01429); imidazole glycerol-phosphate synthase subunit HisH: hisH (CP157_00773).
(6) D-erythro-1-(Imidazol-4-yl)glycerol 3-phosphate <=> 3-(Imidazol-4-yl)-2-oxopropyl phosphate. D-erythro-1-(Imidazol-4-yl)glycerol 3-phosphate <=> 3-(Imidazol-4-yl)-2-oxopropyl phosphate + H2O (R03457, EC 4.2.1.19). Catalysed by imidazoleglycerol-phosphate dehydratase: hisB (CP157_00774).
(7) 3-(Imidazol-4-yl)-2-oxopropyl phosphate <=> L-Histidinol phosphate. L-Histidinol phosphate + 2-Oxoglutarate <=> 3-(Imidazol-4-yl)-2-oxopropyl phosphate + L-Glutamate (R03243, EC 2.6.1.9). Catalysed by histidinol-phosphate aminotransferase: hisC_1 (CP157_02044), hisC_2 (CP157_02630).
(8) L-Histidinol phosphate <=> L-Histidinol. Reaction R03013. No gene is listed for this step.
(9) L-Histidinol <=> L-Histidinal. L-Histidinol + NAD+ <=> L-Histidinal + NADH + H+ (R03012, EC 1.1.1.23). Catalysed by histidinol dehydrogenase: hisD (CP157_01978).
(10) L-Histidinal <=> L-Histidine. L-Histidinal + H2O + NAD+ <=> L-Histidine + NADH + H+ (R01163, EC 1.1.1.23). Catalysed by histidinol dehydrogenase: hisD.

Reaction sequence 11 (genes listed for only part of it)
(1) GTP <=> 2,5-Diamino-6-(5-phospho-D-ribosylamino)pyrimidin-4(3H)-one. GTP + 4 H2O <=> Formate + 2,5-Diamino-6-(5-phospho-D-ribosylamino)pyrimidin-4(3H)-one + 2 Orthophosphate (R00425, EC 3.5.4.25). Catalysed by GTP cyclohydrolase II: ribA_1 (CP157_00249), ribA_2 (CP157_01063); 3,4-dihydroxy 2-butanone 4-phosphate synthase / GTP cyclohydrolase II: ribBA (CP157_02257).
(2) 2,5-Diamino-6-(5-phospho-D-ribosylamino)pyrimidin-4(3H)-one <=> 5-Amino-6-(5'-phosphoribosylamino)uracil. 2,5-Diamino-6-(5-phospho-D-ribosylamino)pyrimidin-4(3H)-one + H2O <=> 5-Amino-6-(5'-phosphoribosylamino)uracil + Ammonia (R03459, EC 3.5.4.26). Catalysed by diaminohydroxyphosphoribosylaminopyrimidine deaminase / 5-amino-6-(5-phosphoribosylamino)uracil reductase: ribD_2 (CP157_02262).
(3) 5-Amino-6-(5'-phosphoribosylamino)uracil <=> 5-Amino-6-(5'-phospho-D-ribitylamino)uracil. 5-Amino-6-(5'-phospho-D-ribitylamino)uracil + NADP+ <=> 5-Amino-6-(5'-phosphoribosylamino)uracil + NADPH + H+ (R03458, EC 1.1.1.193). Catalysed by diaminohydroxyphosphoribosylaminopyrimidine deaminase / 5-amino-6-(5-phosphoribosylamino)uracil reductase: ribD_2.
(4) 5-Amino-6-(5'-phospho-D-ribitylamino)uracil <=> 5-Amino-6-(1-D-ribitylamino)uracil. Reaction R07280. No gene is listed for this step.
(5) New starting compound: D-Ribulose 5-phosphate <=> L-3,4-Dihydroxybutan-2-one 4-phosphate. D-Ribulose 5-phosphate <=> L-3,4-Dihydroxybutan-2-one 4-phosphate + Formate (R07281, EC 4.1.99.12). Catalysed by 3,4-dihydroxy 2-butanone 4-phosphate synthase / GTP cyclohydrolase II: ribBA.
(6) 5-Amino-6-(1-D-ribitylamino)uracil + L-3,4-Dihydroxybutan-2-one 4-phosphate <=> 6,7-Dimethyl-8-(D-ribityl)lumazine. 5-Amino-6-(1-D-ribitylamino)uracil + L-3,4-Dihydroxybutan-2-one 4-phosphate <=> 6,7-Dimethyl-8-(D-ribityl)lumazine + 2 H2O + Orthophosphate (R04457, EC 2.5.1.78). Catalysed by 6,7-dimethyl-8-ribityllumazine synthase: ribH1 (CP157_02256), ribH2 (CP157_02331).
(7) 6,7-Dimethyl-8-(D-ribityl)lumazine <=> Riboflavin. 2 6,7-Dimethyl-8-(D-ribityl)lumazine <=> Riboflavin + 5-Amino-6-(1-D-ribitylamino)uracil (R00066, EC 2.5.1.9). Catalysed by riboflavin synthase: ribE (CP157_02258).
(8) Riboflavin <=> FMN. ATP + Riboflavin <=> ADP + FMN (R00549, EC 2.7.1.26). Catalysed by riboflavin kinase / FMN adenylyltransferase: ribF (CP157_01547).
(9) FMN <=> FAD. ATP + FMN <=> Diphosphate + FAD (R00161, EC 2.7.7.2). Catalysed by riboflavin kinase / FMN adenylyltransferase: ribF.

Reaction sequence 12 (genes listed for only part of it)
(1) L-Aspartate <=> 4-Phospho-L-aspartate. Reaction R00480. No gene is listed for this step.
(2) 4-Phospho-L-aspartate <=> L-Aspartate 4-semialdehyde. L-Aspartate 4-semialdehyde + Orthophosphate + NADP+ <=> 4-Phospho-L-aspartate + NADPH + H+ (R02291, EC 1.2.1.11). Catalysed by aspartate-semialdehyde dehydrogenase: asd2 (CP157_00125).
(3) L-Aspartate 4-semialdehyde <=> (2S,4S)-4-Hydroxy-2,3,4,5-tetrahydrodipicolinate. L-Aspartate 4-semialdehyde + Pyruvate <=> (2S,4S)-4-Hydroxy-2,3,4,5-tetrahydrodipicolinate + H2O (R10147, EC 4.3.3.7). Catalysed by 4-hydroxy-tetrahydrodipicolinate synthase: dapA_1 (CP157_00996), dapA_2 (CP157_02618).
(4) (2S,4S)-4-Hydroxy-2,3,4,5-tetrahydrodipicolinate <=> 2,3,4,5-Tetrahydrodipicolinate. 2,3,4,5-Tetrahydrodipicolinate + NAD+ + H2O <=> (2S,4S)-4-Hydroxy-2,3,4,5-tetrahydrodipicolinate + NADH + H+ (R04198, EC 1.17.1.8). Catalysed by 4-hydroxy-tetrahydrodipicolinate reductase: dapB (CP157_00116). Alternatively: 2,3,4,5-Tetrahydrodipicolinate + NADP+ + H2O <=> (2S,4S)-4-Hydroxy-2,3,4,5-tetrahydrodipicolinate + NADPH + H+ (R04199, EC 1.17.1.8). Catalysed by 4-hydroxy-tetrahydrodipicolinate reductase: dapB.
(5) 2,3,4,5-Tetrahydrodipicolinate <=> LL-2,6-Diaminoheptanedioate. Reaction R07613. No gene is listed for this step.
(6) LL-2,6-Diaminoheptanedioate <=> meso-2,6-Diaminoheptanedioate (R02735, EC 5.1.1.7). Catalysed by diaminopimelate epimerase: dapF (CP157_02967).
(7) meso-2,6-Diaminoheptanedioate <=> L-Lysine. meso-2,6-Diaminoheptanedioate <=> L-Lysine + CO2 (R00451, EC 4.1.1.20). Catalysed by diaminopimelate decarboxylase: lysA (CP157_02740).

Reaction sequence 13 (genes listed for only part of it)
(1) L-Glutamate <=> L-Glutamyl-tRNA(Glu). tRNA(Glu) + L-Glutamate + ATP <=> L-Glutamyl-tRNA(Glu) + Diphosphate + AMP (R05578, EC 6.1.1.17). Catalysed by glutamyl-tRNA synthetase: gltX (CP157_02548), gltX1_2 (CP157_02665).
(2) L-Glutamyl-tRNA(Glu) <=> (S)-4-Amino-5-oxopentanoate. Reaction R04109. No gene is listed for this step.
(3) (S)-4-Amino-5-oxopentanoate <=> 5-Aminolevulinate. Reaction R02272. No gene is listed for this step.
(4) 5-Aminolevulinate <=> Porphobilinogen. 2 5-Aminolevulinate <=> Porphobilinogen + 2 H2O (R00036, EC 4.2.1.24). Catalysed by porphobilinogen synthase: hemB (CP157_00747).
(5) Porphobilinogen <=> Hydroxymethylbilane. 4 Porphobilinogen + H2O <=> Hydroxymethylbilane + 4 Ammonia (R00084, EC 2.5.1.61). Catalysed by hydroxymethylbilane synthase: hemC (CP157_01757).
(6) Hydroxymethylbilane <=> Uroporphyrinogen III. Reaction R03165. No gene is listed for this step.
(7) Uroporphyrinogen III <=> Coproporphyrinogen III. Uroporphyrinogen III <=> Coproporphyrinogen III + 4 CO2 (R03197, EC 4.1.1.37). Catalysed by uroporphyrinogen decarboxylase: hemE (CP157_01758).
(8) Coproporphyrinogen III <=> Protoporphyrinogen IX. Coproporphyrinogen III + Oxygen <=> Protoporphyrinogen IX + 2 CO2 + 2 H2O (R03220, EC 1.3.3.3). Catalysed by coproporphyrinogen III oxidase: hemF (CP157_01785).
(9) Protoporphyrinogen IX => Protoporphyrin. Protoporphyrinogen IX + 3 Acceptor <=> Protoporphyrin + 3 Reduced acceptor (R12605, EC 1.3.99.-). Catalysed by protoporphyrinogen IX oxidase: CP157_00063.
(10) Protoporphyrin <=> Heme. Protoporphyrin + Fe2+ <=> Heme + 2 H+ (R00310, EC 4.98.1.1). Catalysed by protoporphyrin/coproporphyrin ferrochelatase: hemH (CP157_02699).

Reaction sequence 14 (genes listed for only part of it)
(1) Acetyl-CoA + Oxaloacetate <=> Citrate. Citrate + CoA <=> Acetyl-CoA + H2O + Oxaloacetate (R00351, EC 2.3.3.1). Catalysed by citrate synthase: gltA (CP157_02547).
(2) Citrate <=> cis-Aconitate. Citrate <=> cis-Aconitate + H2O (R01325, EC 4.2.1.3). Catalysed by aconitate hydratase A / 2-methylisocitrate dehydratase: acnA (CP157_02097).
(3) cis-Aconitate <=> Isocitrate. Isocitrate <=> cis-Aconitate + H2O (R01900, EC 4.2.1.3). Catalysed by aconitate hydratase A / 2-methylisocitrate dehydratase: acnA.
(4) Isocitrate <=> Glyoxylate. Reaction R00479. No gene is listed for this step.
(5) Acetyl-CoA + Glyoxylate <=> (S)-Malate. (S)-Malate + CoA <=> Acetyl-CoA + H2O + Glyoxylate (R00472, EC 2.3.3.9). Catalysed by malate synthase: glcB_1 (CP157_03388).
(6) (S)-Malate <=> Oxaloacetate. (S)-Malate + NAD+ <=> Oxaloacetate + NADH + H+ (R00342, EC 1.1.1.37). Catalysed by malate dehydrogenase: mdh_1 (CP157_01941).

Reaction sequence 15 (genes listed for only part of it)
(1) Chorismate <=> 4-Hydroxybenzoate. Reaction R01302. No gene is listed for this step.

This pathway is Biosynthesis of secondary metabolites - Paracoccus marcusii.
KEGG pathway pmau01110
Class: Pathway map
